Terpenoid backbone biosynthesis in an organism or community that the file does not name
Subsystem of SRR9220057.asm1 (Gibbons-Lab/2021_microbiome_course_data), a genome-scale metabolic model of an organism or community that the file does not name. It holds 6 reactions and 4 genes.
The model file names no subsystems; reactions are grouped by the subsystem or pathway that their identifiers have in BiGG, VMH, KEGG or MetaCyc, so a group may be only a fragment of its pathway.

- 2-C-methyl-D-erythritol 2,4-cyclodiphosphate + Reduced ferredoxin + H+ <-> Oxidized ferredoxin + 1-hydroxy-2-methyl-2-(E)-butenyl 4-diphosphate + H2O in the cytosol. MECDPDH4E, encoded by k141_1614_62.
- 1-hydroxy-2-methyl-2-(E)-butenyl 4-diphosphate + H+ + Nicotinamide adenine dinucleotide phosphate - reduced -> Dimethylallyl diphosphate + H2O + Nicotinamide adenine dinucleotide phosphate in the cytosol. 1-hydroxy-2-methyl-2-(E)-butenyl 4-diphosphate reductase (dmpp) (EC 1.17.1.2), encoded by k141_102_82.
- 1-hydroxy-2-methyl-2-(E)-butenyl 4-diphosphate + H+ + Nicotinamide adenine dinucleotide phosphate - reduced -> H2O + Isopentenyl diphosphate + Nicotinamide adenine dinucleotide phosphate in the cytosol. 1-hydroxy-2-methyl-2-(E)-butenyl 4-diphosphate reductase (ipdp) (EC 1.17.1.2), encoded by k141_102_82.
- Geranylgeranyl diphosphate + Isopentenyl diphosphate -> All trans Pentaprenyl diphosphate + Diphosphate in the cytosol. Geranylgeranyltranstransferase (EC 2.5.1.81), encoded by k141_333_26 or k141_770_36.
- Isopentenyl diphosphate + All trans Pentaprenyl diphosphate -> All trans Hexaprenyl diphosphate + Diphosphate in the cytosol. Trans pentaprenyltranstransferase (EC 2.5.1.-), encoded by k141_770_36.
- 2-C-methyl-D-erythritol 2,4-cyclodiphosphate + Nicotinamide adenine dinucleotide phosphate - reduced -> 1-hydroxy-2-methyl-2-(E)-butenyl 4-diphosphate + H2O + Nicotinamide adenine dinucleotide phosphate in the cytosol. 2C-methyl-D-erythritol 2,4 cyclodiphosphate dehydratase, encoded by k141_1614_62.

Genes: k141_102_82, k141_333_26, k141_770_36, k141_1614_62